Methylomicrobium (SergioBordel/ModelsMethanotrophs): Ubiquinone and other terpenoid-quinone biosynthesis
Organism: Methylotuvimicrobium alcaliphilum
13 reactions and 3 genes.
The model file names no subsystems; reactions are grouped by the subsystem or pathway that their identifiers have in BiGG, VMH, KEGG or MetaCyc, so a group may be only a fragment of its pathway.

1. rxn03397_c0, EC 2.1.1.201
   S-Adenosyl-L-methionine + 2-Octaprenyl-6-methoxy-1,4-benzoquinone -> S-Adenosyl-homocysteine + H+ + 2-Octaprenyl-3-methyl-6-methoxy-1,4-benzoquinone  (cytosol_0)

2. 3-demethylubiquinone-9 3-o-methyltransferase (rxn11946_c0), EC 2.1.1.64
   S-Adenosyl-L-methionine + 2-Octaprenyl-3-methyl-5-hydroxy-6-methoxy-1,4-benzoquinone <-> S-Adenosyl-homocysteine + H+ + Ubiquinone-8  (cytosol_0)

3. S adenosyl L methionine 3 all trans octaprenylbenzene 1 2 diol 2 O methyltransferase (rxn03395_c0), EC 2.1.1.222
   S-Adenosyl-L-methionine + 2-Octaprenyl-6-hydroxyphenol <-> S-Adenosyl-homocysteine + H+ + 2-Octaprenyl-6-methoxyphenol  (cytosol_0)

4. 2 Octaprenyl 3 methyl 6 methoxy 1 4 benzoquinone NADPH2 oxygen oxidoreductase (rxn04139_c0), EC 1.14.13.-
   NADPH + O2 + H+ + 2-Octaprenyl-3-methyl-6-methoxy-1,4-benzoquinone -> H2O + NADP + 2-Octaprenyl-3-methyl-5-hydroxy-6-methoxy-1,4-benzoquinone  (cytosol_0)

5. L-Tyrosine:2-oxoglutarate aminotransferase (rxn00527_c0), EC 2.6.1.1, 2.6.1.5, 2.6.1.57
   2-Oxoglutarate + L-Tyrosine <-> L-Glutamate + p-hydroxyphenylpyruvate  (cytosol_0)

6. 4 2 carboxyphenyl 4 oxobutanoyl CoA dehydratase cyclizing (rxn05024_c0), EC 4.1.3.36
   H+ + Succinylbenzoyl-CoA -> H2O + 1,4-Dihydroxy-2-naphthoyl-CoA  (cytosol_0)

7. Chorismate hydroxymutase (rxn01258_c0), EC 5.4.4.2, 5.4.99.6
   Chorismate <-> Isochorismate  (cytosol_0)

8. rxn04674 (rxn04674_c0), EC 2.1.1.163
   S-Adenosyl-L-methionine + Demethylphylloquinone -> S-Adenosyl-homocysteine + H+ + Vitamin K1  (cytosol_0)
   Genes: 6666666.308629.peg.3783 or 6666666.308629.peg.3783

9. chorismate pyruvate-lyase (4-hydroxybenzoate-forming) (rxn00966_c0), EC 4.1.3.40
   Chorismate -> Pyruvate + 4-Hydroxybenzoate  (cytosol_0)
   Genes: 6666666.308629.peg.3792

10. solanesyl-diphosphate:4-hydroxybenzoate nonaprenyltransferase (rxn05034_c0), EC 2.5.1.39
   4-Hydroxybenzoate + Solanesyl diphosphate <-> PPi + H+ + Nonaprenyl-4-hydroxybenzoate  (cytosol_0)
   Genes: 6666666.308629.peg.819

11. all trans octaprenyl diphosphate 4 hydroxybenzoate 3 octaprenyltransferase (rxn03893_c0), EC 2.5.1.-, 2.5.1.39
   4-Hydroxybenzoate + Farnesylfarnesylgeraniol -> PPi + H+ + 3-Octaprenyl-4-hydroxybenzoate  (cytosol_0)
   Genes: 6666666.308629.peg.819

12. 3 octaprenyl 4 hydroxybenzoate carboxy lyase (rxn03393_c0), EC 4.1.1.-
   H+ + 3-Octaprenyl-4-hydroxybenzoate -> CO2 + 2-Octaprenylphenol  (cytosol_0)

13. rxn03394 (rxn03394_c0), EC 1.14.13.-
   NADPH + O2 + H+ + 2-Octaprenylphenol -> H2O + NADP + 2-Octaprenyl-6-hydroxyphenol  (cytosol_0)

Genes: 6666666.308629.peg.819, 6666666.308629.peg.3783, 6666666.308629.peg.3792